superpathway of carotenoid biosynthesis in plants in an organism or community that the file does not name
Subsystem of ectocyc_23_juillet_correct_with_REVERSE (sthiele/pyasp), a genome-scale metabolic model of an organism or community that the file does not name. It holds 4 reactions.
The model file names no subsystems; reactions are grouped by the subsystem or pathway that their identifiers have in BiGG, VMH, KEGG or MetaCyc, so a group may be only a fragment of its pathway.

reaction | equation | compartment | EC | gene rule | PMID
violaxanthin:ascorbate oxidoreductase | H+: H + violaxanthin: C40H56O4 + L-ascorbate: C6H7O6 → antheraxanthin: C40H56O3 + L-dehydro-ascorbate: C6H6O6 + H2O: H2O | CCO-CYTOSOL | - | - | -
antheraxanthin:ascorbate oxidoreductase | H+: H + antheraxanthin: C40H56O3 + L-ascorbate: C6H7O6 → zeaxanthin: C40H56O2 + L-dehydro-ascorbate: C6H6O6 + H2O: H2O | CCO-CYTOSOL | - | - | -
zeaxanthin,NADH:oxygen oxidoreductase | zeaxanthin: C40H56O2 + NAD(P)H: + H+: H + oxygen: O2 → antheraxanthin: C40H56O3 + NAD(P)+: + H2O: H2O | CCO-CYTOSOL | - | - | -
zeaxanthin,NADH:oxygen oxidoreductase | antheraxanthin: C40H56O3 + NAD(P)H: + H+: H + oxygen: O2 → violaxanthin: C40H56O4 + NAD(P)+: + H2O: H2O | CCO-CYTOSOL | - | - | -